One subsystem of Path2Models BMID000000141647, a genome-scale metabolic model of Wolbachia pipientis subsp. Culex pipiens (strain wPip): 1 reaction and 2 genes.
The model assigns no subsystems; reactions are grouped by the KEGG pathway of their KEGG reaction, so a group may be only a fragment of its pathway. Arrows are two-way because the pipeline did not curate directions.

1. D-alanine:D-alanine ligase (ADP-forming), EC 6.3.2.4
   H(+) + D-alanyl-D-alanine + ADP + phosphate <=> 2 D-alanine zwitterion + ATP  (intracellular)
   Genes: WPa_0403 or MetaCyc_GHSW_407_MONOMER

Genes: WPa_0403, MetaCyc_GHSW_407_MONOMER

Subsystem: D-Alanine metabolism